Valine, leucine and isoleucine degradation in an organism or community that the file does not name
Subsystem of S25_minglc_871_04-11-2021 (andreas-wagner-uzh/community-assembly-2022), a genome-scale metabolic model of an organism or community that the file does not name. It holds 3 reactions.
The model file names no subsystems; reactions are grouped by the subsystem or pathway that their identifiers have in BiGG, VMH, KEGG or MetaCyc, so a group may be only a fragment of its pathway.

- 2-Oxoglutarate + L-3-Amino-isobutyrate <=> L-Glutamate + (2S)-2-methyl-3-oxopropanoate in the cytosol. L-3-Amino-isobutanoate:2-oxoglutarate aminotransferase, no gene assigned.
- NADH + NH3 + H+ + 3mob => H2O + NAD + L-Valine in the cytosol. L-Valine:NAD+ oxidoreductase(deaminating), no gene assigned.
- H2O + NAD + L-Leucine <=> NADH + NH3 + H+ + 4mop in the cytosol. L-leucine:NAD+ oxidoreductase(deaminating), no gene assigned.